KBase model GCF_000008485.1: genome-scale metabolic model of Legionella pneumophila subsp. pneumophila str. Philadelphia 1

The model has 1069 reactions, 998 metabolites and 614 genes. Metabolites by compartment: cytosol 933, extracellular space 65.
The model file names no subsystems; reactions are grouped by the subsystem or pathway that their identifiers have in BiGG, VMH, KEGG or MetaCyc, so a group may be only a fragment of its pathway.

Subsystems (reactions, genes):
- Reactions with no subsystem: 221, 188
- Glycerophospholipid metabolism: 96, 12
- Exchange and demand reactions: 67, 0
- Transport: 52, 34
- Purine metabolism: 48, 34
- Pyrimidine metabolism: 45, 33
- Fatty acid biosynthesis: 36, 24
- Arginine and proline metabolism: 22, 17
- Porphyrin and chlorophyll metabolism: 22, 11
- Valine, leucine and isoleucine degradation: 19, 16
- Glycolysis / Gluconeogenesis: 18, 20
- Glycine, serine and threonine metabolism: 18, 19
- Phenylalanine, tyrosine and tryptophan biosynthesis: 18, 20
- Lipopolysaccharide biosynthesis: 18, 16
- Fatty acid elongation: 17, 6
- Histidine metabolism: 15, 16
- Ubiquinone and other terpenoid-quinone biosynthesis: 15, 12
- Alanine, aspartate and glutamate metabolism: 14, 15
- Nicotinate and nicotinamide metabolism: 14, 14
- Folate biosynthesis: 13, 10
- Citrate cycle (TCA cycle): 11, 9
- Pentose phosphate pathway: 11, 11
- Propanoate metabolism: 10, 8
- Lipopolysaccharide Biosynthesis / Recycling: 10, 0
- Vitamin B6 metabolism: 9, 8
- Pantothenate and CoA biosynthesis: 9, 5
- Terpenoid backbone biosynthesis: 9, 6
- Riboflavin metabolism: 9, 5
- Transport, Inner Membrane: 9, 12
- Lysine biosynthesis: 8, 5
- Amino sugar and nucleotide sugar metabolism: 8, 8
- Pyruvate metabolism: 8, 9
- Peptidoglycan biosynthesis: 7, 3
- Thiamine metabolism: 7, 4
- Cysteine and methionine metabolism: 7, 7
- Glyoxylate and dicarboxylate metabolism: 7, 11
- Streptomycin biosynthesis: 6, 6
- Oxidative Phosphorylation: 6, 15
- beta-Alanine metabolism: 6, 8
- Phenylalanine metabolism: 6, 9
- One carbon pool by folate: 6, 4
- Inorganic Ion Transport and Metabolism: 5, 5
- Fatty Acid Degradation: 5, 7
- Glutathione metabolism: 4, 9
- Cofactor and Prosthetic Group Biosynthesis: 4, 5
- Inositol phosphate metabolism: 4, 3
- Transport, Vacuolar: 3, 2
- Tryptophan metabolism: 3, 3
- D-Alanine metabolism: 3, 2
- Lysine degradation: 3, 5
- Fructose and mannose metabolism: 3, 3
- D-Glutamine and D-glutamate metabolism: 3, 3
- Biotin metabolism: 3, 3
- Synthesis and degradation of ketone bodies: 3, 2
- Glycerolipid metabolism: 3, 7
- Methane metabolism: 2, 2
- Lipid A-core biosynthesis (E. coli K-12): 2, 1
- Taurine and hypotaurine metabolism: 2, 2
- Carbon fixation in photosynthetic organisms: 2, 2
- Aminobenzoate degradation: 2, 2
- Galactose metabolism: 2, 2
- superpathway of chorismate metabolism: 2, 1
- Citric Acid Cycle: 2, 4
- Valine, leucine and isoleucine biosynthesis: 2, 2
- aerobic respiration I (cytochrome c): 2, 6
- Transport, extracellular: 2, 1
- long-chain fatty acid activation: 2, 6
- Biosynthesis of siderophore group nonribosomal peptides: 1, 1
- superpathway of (Kdo)2-lipid A biosynthesis: 1, 1
- (aminomethyl)phosphonate degradation: 1, 1
- Methionine Metabolism: 1, 1
- Purine and Pyrimidine Biosynthesis: 1, 1
- Cyanoamino acid metabolism: 1, 1
- Teichoic acid biosynthesis: 1, 1
- superpathway of phospholipid biosynthesis I (bacteria): 1, 2
- Peptidoglycan Metabolism: 1, 1
- superoxide radicals degradation: 1, 2
- Nitrogen metabolism: 1, 3
- Tyrosine metabolism: 1, 1
- Oxidoreduction of electron transfer metabolites: 1, 14
- Starch and sucrose metabolism: 1, 1
- rubber biosynthesis: 1, 1
- ATP biosynthesis: 1, 5
- Butanoate metabolism: 1, 7
- ophiobolin F biosynthesis: 1, 1
- enterobacterial common antigen biosynthesis: 1, 1
- Quinone Biosynthesis: 1, 1
- Valine, leucine, and isoleucine metabolism: 1, 3
- Central Metabolism: 1, 2
- Carbon fixation pathways in prokaryotes: 1, 4
- superpathway of cytosolic glycolysis (plants), pyruvate dehydrogenase and TCA cycle: 1, 2
- Styrene degradation: 1, 1
- Inositol Metabolism: 1, 1
- Nucleotide Metabolism: 1, 1
- arsenic detoxification (mammals): 1, 1
- superpathway of histidine, purine, and pyrimidine biosynthesis: 1, 1
- Transport, Outer Membrane Porin: 1, 2
- sedoheptulose bisphosphate bypass: 1, 1
- pyruvate fermentation to ethanol II: 1, 1
- pentose phosphate pathway (oxidative branch) I: 1, 1
- Fatty acid activation: 1, 6
- Threonine and Lysine Metabolism: 1, 0
- Fatty acid synthesis: 1, 0
- Toluene degradation: 1, 0
- L-lysine biosynthesis I: 1, 0
- Lipids: 1, 0

Biomass reaction GramNegativeBiomass auto biomass: 35.5403 H2O + 40.1102 ATP + 0.00309647 NAD + 0.00309647 NADP + 0.00309647 CoA + 0.00309647 FAD + 0.00309647 Pyridoxal phosphate + 0.00309647 S-Adenosyl-L-methionine + 0.219088 L-Glutamate + 0.00309647 Heme + 0.00309647 Mn2+ + 0.50987 Glycine + 0.00309647 Zn2+ + 0.427934 L-Alanine + 0.135407 GTP + 0.285438 L-Lysine + 0.200831 L-Aspartate + 0.00309647 GSH + 0.00309647 Sulfate + 0.246697 L-Arginine + 0.0841036 CTP + 0.219088 L-Glutamine + 0.179456 L-Serine + 0.00309647 TPP + 0.00309647 Cu2+ + 0.127801 L-Methionine + 0.0908319 UTP + 0.00309647 Ca2+ + 0.0472019 L-Tryptophan + 0.154519 L-Phenylalanine + 0.120677 L-Tyrosine + 0.0761465 L-Cysteine + 0.00309647 Tetrahydrofolate + 0.00309647 Cl- + 0.375389 L-Leucine + 0.0197719 dATP + 0.00309647 Putrescine + 0.0792636 L-Histidine + 0.184355 L-Proline + 0.200831 L-Asparagine + 0.00309647 Co2+ + 0.352233 L-Valine + 0.211073 L-Threonine + 0.00309647 Calomide + 0.00309647 10-Formyltetrahydrofolate + 0.00309647 K+ + 0.00309647 Riboflavin + 0.0122733 dGTP + 0.00309647 Mg + 0.00309647 Spermidine + 0.241799 L-Isoleucine + 0.00309647 5-Methyltetrahydrofolate + 0.0122733 dCTP + 0.0197719 TTP + 0.00309647 Siroheme + 0.0250106 Bactoprenyl diphosphate + 0.00309647 Fe2+ + 0.00309647 fe3 + 0.00309647 ACP + 0.00309647 2-Demethylmenaquinone 8 + 0.0250106 core oligosaccharide lipid A + 0.00309647 Menaquinone 8 + 0.010648 phosphatidylethanolamine dioctadecanoyl + 0.010648 Phosphatidylglycerol dioctadecanoyl + 0.00309647 Ubiquinone-8 + 0.0250106 Peptidoglycan polymer (n subunits) + 0.010648 Diisoheptadecanoylphosphatidylethanolamine + 0.010648 Dianteisoheptadecanoylphosphatidylethanolamine + 0.010648 Diisoheptadecanoylphosphatidylglycerol + 0.010648 Dianteisoheptadecanoylphosphatidylglycerol + 0.010648 Stearoylcardiolipin (B. subtilis) + 0.010648 Isoheptadecanoylcardiolipin (B. subtilis) + 0.010648 Anteisoheptadecanoylcardiolipin (B. subtilis) + Protein biosynthesis + DNA replication + RNA transcription => 40 ADP + 39.9969 Phosphate + 0.484609 PPi + 40 H+ + 0.00309647 Dimethylbenzimidazole + 0.00309647 Cobinamide + Biomass + 0.00309647 apo-ACP + 0.0250106 Peptidoglycan polymer (n-1 subunits)